Citric Acid Cycle in Dialister succinatiphilus YIT 11850
Subsystem of EMBL GEMs Dialister succinatiphilus YIT 11850, a genome-scale metabolic model of Dialister succinatiphilus YIT 11850. It holds 4 reactions and 4 genes.
The model file names no subsystems; reactions are grouped by the subsystem or pathway that their identifiers have in BiGG, VMH, KEGG or MetaCyc, so a group may be only a fragment of its pathway.

reaction | equation | compartment | EC | gene rule | PMID
ACITL: ATP-Citrate lyase | ATP + Citrate + Coenzyme A -> Acetyl-CoA + ADP + Oxaloacetate + Phosphate | cytosol | 4.1.3.6 | - | -
MDH: Malate dehydrogenase | L-Malate + Nicotinamide adenine dinucleotide <-> H+ + Nicotinamide adenine dinucleotide - reduced + Oxaloacetate | cytosol | 1.1.1.37 | NW747_RS05750 | -
FUM: Fumarase | Fumarate + H2O <-> L-Malate | cytosol | 4.2.1.2 | WP_008859343.1 | -
SUCOAS: Succinyl-CoA synthetase (ADP-forming) | ATP + Coenzyme A + Succinate <-> ADP + Phosphate + Succinyl-CoA | cytosol | 6.2.1.5 | WP_008859888.1 and WP_008859889.1 | -